# De Novo Triacylglycerol Biosynthesis TG(20:0/20:3(5Z,8Z,11Z)/22:2(13Z,16Z)) (SMP0076237, PW077253)

Organism: Bos taurus
Category: Metabolic

## Summary
A triglyceride (TG, triacylglycerol, TAG, or triacylglyceride) is an ester derived from glycerol and three fatty acids. Triglycerides are the main constituents of body fat in humans and other animals, as well as vegetable fat. They are also present in the blood to enable the bidirectional transference of adipose fat and blood glucose from the liver, and are a major component of human skin oils (Wikipedia). De novo biosynthesis of triglycerides is also known as the phosphatidic acid pathway, and it is mainly associated with the liver and adipose tissue. All membrane-localized enzymes are coloured dark green in the image. First, dihydroxyacetone phosphate (or glycerone phosphate) from glycolysis is used by the cytosolic enzyme glycerol-3-phosphate dehydrogenase [NAD(+)] to synthesize sn-glycerol 3-phosphate. Second, the mitochondrial outer membrane enzyme glycerol-3-phosphate acyltransferase esterifies an acyl-group to the sn-1 position of sn-glycerol 3-phosphate to form 1-acyl-sn-glycerol 3-phosphate (lysophosphatidic acid or LPA). The next three steps are localized to the endoplasmic reticulum membrane. The enzyme 1-acyl-sn-glycerol-3-phosphate acyltransferase converts LPA into phosphatidic acid (1,2-diacyl-sn-glycerol 3-phosphate) by esterifying an acyl-group to the sn-2 position of the glycerol backbone. Next, magnesium-dependent phosphatidate phosphatase catalyzes the conversion of phosphatidic acid into diacylglycerol. Last, the enzyme diacylglycerol O-acyltransferase synthesizes triacylglycerol from diacylglycerol and a fatty acyl-CoA.

## Steps
1. NADH + Dihydroxyacetone phosphate + Hydrogen Ion => NAD + Glycerol 3-phosphate; enzyme: Glycerol-3-phosphate dehydrogenase [NAD(+)], cytoplasmic (GPD1)
2. Eicosanoyl-CoA + Glycerol 3-phosphate => Coenzyme A + LPA(20:0/0:0); enzyme: Dihydroxyacetone phosphate acyltransferase (GNPAT)
3. Transport: LPA(20:0/0:0) [Mitochondrial Outer Membrane] => LPA(20:0/0:0) [Endoplasmic Reticulum Membrane]
4. LPA(20:0/0:0) + Meadoyl-CoA => Coenzyme A + PA(20:0/20:3(5Z,8Z,11Z)); enzyme: 1-acyl-sn-glycerol-3-phosphate acyltransferase alpha (AGPAT1)
5. PA(20:0/20:3(5Z,8Z,11Z)) + Water => DG(20:0/20:3(5Z,8Z,11Z)/0:0) + Phosphate; enzyme: Lipin 1 (LPIN1)
6. DG(20:0/20:3(5Z,8Z,11Z)/0:0) + Docosadienoyl-CoA => TG(20:0/20:3(5Z,8Z,11Z)/22:2(13Z,16Z)) + Coenzyme A; enzyme: Diacylglycerol O-acyltransferase 1 (DGAT1)

## Linked pathways
Glycolysis via Dihydroxyacetone phosphate

## Proteins
Glycerol-3-phosphate dehydrogenase [NAD(+)], cytoplasmic (GPD1, Q5EA88); Dihydroxyacetone phosphate acyltransferase (GNPAT, A4IF87); Lipin 1 (LPIN1, E1BPE8); Diacylglycerol O-acyltransferase 1 (DGAT1, Q8MK44); 1-acyl-sn-glycerol-3-phosphate acyltransferase alpha (AGPAT1, Q95JH2)

## Metabolites
Coenzyme A; DG(20:0/20:3(5Z,8Z,11Z)/0:0); Dihydroxyacetone phosphate; Docosadienoyl-CoA; Eicosanoyl-CoA; Glycerol 3-phosphate; Hydrogen Ion; LPA(20:0/0:0); Meadoyl-CoA; NAD; NADH; PA(20:0/20:3(5Z,8Z,11Z)); Phosphate; TG(20:0/20:3(5Z,8Z,11Z)/22:2(13Z,16Z)); Water